Ribosome - Synechocystis sp. PCC 6803 GT-S
KEGG pathway syy03010
Organism: Synechocystis sp. PCC 6803 GT-S (Prokaryotes > Bacteria > Cyanobacteriota > Synechocystis)
The steps and any description are KEGG's general ones. This genome's genes are matched to them by orthology.
Class: Genetic Information Processing > Translation

Genes
  rpl1 (SYNGTS_0844): large subunit ribosomal protein L1 [K02863]
  rpl10 (SYNGTS_0843): large subunit ribosomal protein L10 [K02864]
  rpl11 (SYNGTS_0845): large subunit ribosomal protein L11 [K02867]
  rpl14 (SYNGTS_0765): large subunit ribosomal protein L14 [K02874]
  rpl15 (SYNGTS_0758): large subunit ribosomal protein L15 [K02876]
  rpl16 (SYNGTS_0768): large subunit ribosomal protein L16 [K02878]
  rpl17 (SYNGTS_0750): large subunit ribosomal protein L17 [K02879]
  rpl18 (SYNGTS_0760): large subunit ribosomal protein L18 [K02881]
  rpl20 (SYNGTS_2157): large subunit ribosomal protein L20 [K02887]
  rpl21 (SYNGTS_1785): large subunit ribosomal protein L21 [K02888]
  rpl22 (SYNGTS_0770): large subunit ribosomal protein L22 [K02890]
  rpl23 (SYNGTS_0773): large subunit ribosomal protein L23 [K02892]
  rpl24 (SYNGTS_0764): large subunit ribosomal protein L24 [K02895]
  rpl25 (SYNGTS_0743): large subunit ribosomal protein L25 [K02897]
  rpl27 (SYNGTS_1786): large subunit ribosomal protein L27 [K02899]
  rpl28 (SYNGTS_0290): large subunit ribosomal protein L28 [K02902]
  rpl29 (SYNGTS_0767): large subunit ribosomal protein L29 [K02904]
  rpl3 (SYNGTS_0775): large subunit ribosomal protein L3 [K02906]
  rpl31 (SYNGTS_0746): large subunit ribosomal protein L31 [K02909]
  rps32 (SYNGTS_0458): large subunit ribosomal protein L32 [K02911]
  rpl33 (SYNGTS_2546): large subunit ribosomal protein L33 [K02913]
  rpl34 (SYNGTS_1666): large subunit ribosomal protein L34 [K02914]
  rpl35 (SYNGTS_2158): large subunit ribosomal protein L35 [K02916]
  rpl36 (SYNGTS_0754): large subunit ribosomal protein L36 [K02919]
  rpl4 (SYNGTS_0774): large subunit ribosomal protein L4 [K02926]
  rpl5 (SYNGTS_0763): large subunit ribosomal protein L5 [K02931]
  rpl12 (SYNGTS_0842): large subunit ribosomal protein L7/L12 [K02935]
  ssl0438 (SYNGTS_1389): large subunit ribosomal protein L7/L12 [K02935]
  rpl9 (SYNGTS_1598): large subunit ribosomal protein L9 [K02939]
  rps1 (SYNGTS_0996): small subunit ribosomal protein S1 [K02945]
  rps1 (SYNGTS_1653): small subunit ribosomal protein S1 [K02945]
  rps11 (SYNGTS_0752): small subunit ribosomal protein S11 [K02948]
  rps12 (SYNGTS_1749): small subunit ribosomal protein S12 [K02950]
  rps13 (SYNGTS_0753): small subunit ribosomal protein S13 [K02952]
  rps14 (SYNGTS_2381): small subunit ribosomal protein S14 [K02954]
  rps15 (SYNGTS_0306): small subunit ribosomal protein S15 [K02956]
  rps16 (SYNGTS_1937): small subunit ribosomal protein S16 [K02959]
  rps17 (SYNGTS_0766): small subunit ribosomal protein S17 [K02961]
  rps18 (SYNGTS_2547): small subunit ribosomal protein S18 [K02963]
  rps19 (SYNGTS_0771): small subunit ribosomal protein S19 [K02965]
  rps2 (SYNGTS_1572): small subunit ribosomal protein S2 [K02967]
  rps21 (SYNGTS_2204): small subunit ribosomal protein S21 [K02970]
  rps3 (SYNGTS_0769): small subunit ribosomal protein S3 [K02982]
  rps4 (SYNGTS_2341): small subunit ribosomal protein S4 [K02986]
  rps5 (SYNGTS_0759): small subunit ribosomal protein S5 [K02988]
  rps6 (SYNGTS_1105): small subunit ribosomal protein S6 [K02990]
  rps7 (SYNGTS_1748): small subunit ribosomal protein S7 [K02992]
  rps8 (SYNGTS_0762): small subunit ribosomal protein S8 [K02994]
  rps9 (SYNGTS_0747): small subunit ribosomal protein S9 [K02996]
  slr0923 (SYNGTS_2511): 30S ribosomal protein 3 [K19032]
